One subsystem of Rickettsia_prowazekii_str._Madrid_E_SEED_model (yw595/SEED), a genome-scale metabolic model of Rickettsia prowazekii str. Madrid E: 4 reactions and 3 genes.
The model file names no subsystems; reactions are grouped by the subsystem or pathway that their identifiers have in BiGG, VMH, KEGG or MetaCyc, so a group may be only a fragment of its pathway.

reaction | equation | compartment | EC | gene rule | PMID
Heme O synthase | H2O + Heme + Farnesyldiphosphate ⇌ PPi + hemeO | cytosol | 2.5.1.- | peg.333 | -
Fe(II):oxygen oxidoreductase | O2 + 4 H+ + 4 Fe2+ ⇌ 2 H2O + 4 fe3 | cytosol | 1.16.3.1 | peg.760 | -
Hydroxymethylbilane hydro-lyase(cyclizing) | Hydroxymethylbilane ⇌ H2O + UroporphyrinogenIII | cytosol | 4.2.1.75 | GAPFILLING | -
Protoporphyrinogen-IX:oxygen oxidoreductase | 3 O2 + 2 ProtoporphyrinogenIX ⇌ 6 H2O + 2 Protoporphyrin | cytosol | 1.3.3.4 | GAPFILLING | -

Genes: peg.333, peg.760, GAPFILLING

Subsystem: Porphyrin and chlorophyll metabolism